One subsystem of 264636.0 (lanl/friendlyNets), a genome-scale metabolic model of Acholeplasma hippikon: 4 reactions and 3 genes.
The model file names no subsystems; reactions are grouped by the subsystem or pathway that their identifiers have in BiGG, VMH, KEGG or MetaCyc, so a group may be only a fragment of its pathway.

1. L-Isoleucine:2-oxoglutarate aminotransferase, EC 2.6.1.42
   2-Oxoglutarate + L-Isoleucine <=> 3MOP + L-Glutamate  (cytosol)
   Genes: VEU83217.1

2. L-Valine:2-oxoglutarate aminotransferase, EC 2.6.1.42, 2.6.1.6
   L-Valine + 2-Oxoglutarate <=> 3-Methyl-2-oxobutanoate + L-Glutamate  (cytosol)
   Genes: VEU83217.1

3. L-Leucine:2-oxoglutarate aminotransferase, EC 2.6.1.42, 2.6.1.6, 2.6.1.67
   2-Oxoglutarate + L-Leucine <=> 4MOP + L-Glutamate  (cytosol)
   Genes: VEU83217.1

4. acetyl-CoA:propanoyl-CoA 2-C-acetyltransferase, EC 2.3.1.16, 2.3.1.9
   Acetyl-CoA + Propionyl-CoA <=> 2-Methylacetoacetyl-CoA + CoA  (cytosol)
   Genes: VEU82235.1 or VEU82717.1

Genes: VEU83217.1, VEU82235.1, VEU82717.1

Subsystem: Valine, leucine and isoleucine degradation